Glycolysis/gluconeogenesis in Haemophilus parainfluenzae T3T1
Subsystem of AGORA 1.03 Haemophilus parainfluenzae T3T1, a genome-scale metabolic model of Haemophilus parainfluenzae T3T1. It holds 24 reactions and 23 genes.

- D-Glycerate 2-phosphate <=> H2O + Phosphoenolpyruvate in the cytosol. Enolase (EC 4.2.1.11), encoded by 862965.3.peg.322.
- ADP + H+ + Phosphoenolpyruvate => ATP + pyruvate in the cytosol. Pyruvate Kinase (EC 2.7.1.40), encoded by g.3441.peg.900.
- (S)-lactate + NAD+ <=> H+ + NADH + pyruvate in the cytosol. L-Lactate Dehydrogenase (EC 1.1.1.27), no gene assigned.
- H+ + lipoamide + pyruvate => S-Acetyldihydrolipoamide + CO2 in the cytosol. pyruvate dehydrogenase (lipoamide) (EC 1.2.4.1), no gene assigned.
- S-Acetyldihydrolipoamide + CoA <=> Acetyl-CoA + dihydrolipoamide in the cytosol. pyruvate dehydrogenase (dihydrolipoamide) reversible (EC 2.3.1.12, 2.3.1.168), encoded by g.3441.peg.1447.
- ATP + D-Fructose 1-phosphate => ADP + D-Fructose 1,6-bisphosphate + H+ in the cytosol. fructose-1-phosphate kinase (EC 2.7.1.56), encoded by 862965.3.peg.538.
- D-Fructose 1,6-bisphosphate <=> Dihydroxyacetone phosphate + Glyceraldehyde 3-phosphate in the cytosol. Fructose-Bisphosphate Aldolase (EC 4.1.2.13), encoded by 862965.3.peg.841.
- Dihydroxyacetone phosphate <=> Glyceraldehyde 3-phosphate in the cytosol. Triose-Phosphate Isomerase (EC 5.3.1.1), encoded by 862965.3.peg.493.
- Glyceraldehyde 3-phosphate + NAD+ + phosphate <=> 3-Phospho-D-glyceroyl phosphate + H+ + NADH in the cytosol. Glyceraldehyde-3-Phosphate Dehydrogenase (EC 1.2.1.12, 1.2.1.59), encoded by 862965.3.peg.1.
- 3-Phospho-D-glyceroyl phosphate + H2O => 3-Phospho-D-glycerate + H+ + phosphate in the cytosol. Acylphosphatase (EC 3.6.1.7), encoded by g.3441.peg.633.
- 3-Phospho-D-glycerate + ATP <=> 3-Phospho-D-glyceroyl phosphate + ADP in the cytosol. Phosphoglycerate Kinase (EC 2.7.2.3), encoded by 862965.3.peg.842.
- D-Glycerate 2-phosphate <=> 3-Phospho-D-glycerate in the cytosol. Phosphoglycerate Mutase (EC 5.4.2.1, 5.4.2.11, 5.4.2.12), encoded by 862965.3.peg.476.
- D-Fructose 1,6-bisphosphate + H2O => D-Fructose 6-phosphate + phosphate in the cytosol. Fructose-Bisphosphatase (EC 3.1.3.11), encoded by 862965.3.peg.1822 or 862965.3.peg.589.
- beta-D-glucose 6-phosphate <=> D-Fructose 6-phosphate in the cytosol. beta-D-Glucose 6-phosphate ketol-isomerase (EC 5.3.1.9), encoded by g.3441.peg.2.
- ATP + D-Fructose 6-phosphate => ADP + D-Fructose 1,6-bisphosphate + H+ in the cytosol. Phosphofructokinase (EC 2.7.1.11), encoded by 862965.3.peg.980.
- D-Glucose 6-phosphate <=> D-Fructose 6-phosphate in the cytosol. Glucose-6-Phosphate Isomerase (EC 5.3.1.9), encoded by 862965.3.peg.1506.
- D-Glucose 1-phosphate + H2O => D-glucose + phosphate in the cytosol. Glucose-1-phosphatase, irreversible, encoded by g.3441.peg.1113.
- beta D-glucose <=> D-glucose in the cytosol. aldose 1-epimerase (glucose), reversible, encoded by g.3441.peg.97 or g.3441.peg.136.
- ATP + D-glucose => ADP + D-Glucose 6-phosphate + H+ in the cytosol. Hexokinase (D-Glucose:ATP) (EC 2.7.1.1, 2.7.1.2), no gene assigned.
- D-Glucose 6-phosphate <=> beta-D-glucose 6-phosphate in the cytosol. alpha-D-Glucose 6-phosphate ketol-isomerase (EC 5.1.3.15, 5.3.1.9), encoded by g.3441.peg.2.
- D-Glucose 1-phosphate <=> D-Glucose 6-phosphate in the cytosol. Phosphoglucomutase (EC 5.4.2.2, 5.4.2.5, 5.4.2.8), no gene assigned.
- ATP + D-Glucose 1-phosphate + H+ => ADP alpha-D-glucoside(2-) + Diphosphate in the cytosol. glucose-1-phosphate adenylyltransferase (EC 2.7.7.27), encoded by unknown gene and g.3441.peg.103.
- GTP + Oxaloacetate => CO2 + GDP + Phosphoenolpyruvate in the cytosol. Phosphoenolpyruvate Carboxykinase (GTP), encoded by g.3441.peg.1445.
- ATP + D-Tagatose 6-phosphate => ADP + H+ + D-Tagatose 1,6-biphosphate in the cytosol. Phosphofructokinase (EC 2.7.1.11, 2.7.1.144, 2.7.1.56), encoded by (g.3441.peg.1570 and unknown gene) or g.3441.peg.1075 or g.3441.peg.454.

Genes: g.3441.peg.633, 862965.3.peg.322, 862965.3.peg.841, 862965.3.peg.1822, 862965.3.peg.589, 862965.3.peg.538, g.3441.peg.1113, g.3441.peg.2, g.3441.peg.97, g.3441.peg.136, 862965.3.peg.1, g.3441.peg.103, g.3441.peg.1447, g.3441.peg.1445, 862965.3.peg.980, g.3441.peg.1570, g.3441.peg.1075, g.3441.peg.454, 862965.3.peg.1506, 862965.3.peg.842, 862965.3.peg.476, g.3441.peg.900, 862965.3.peg.493